One subsystem of Latilactobacillus_curvatus_ELA214117__testmultiplegenomes.RAST.fbamodel (TheMEMOLab/SalmonMicrobialGenomeAtlas_SMGA), a genome-scale metabolic model of Latilactobacillus curvatus: 11 reactions and 12 genes.
The model file names no subsystems; reactions are grouped by the subsystem or pathway that their identifiers have in BiGG, VMH, KEGG or MetaCyc, so a group may be only a fragment of its pathway.

- H2O + MurNAc 6-phosphate <=> H+ + D-Lactate + N-Acetyl-D-glucosamine 6-phosphate in the cytosol_0. N acetylmuramate 6 phosphate hydro lyase N acetyl D glucosamine 6 phosphate forming (EC 4.2.1.126), encoded by Latilactobacillus_curvatus_ELA214117__testmultiplegenomes.RAST.CDS.1317.
- H2O + N-Acetyl-D-glucosamine 6-phosphate <=> Acetate + D-Glucosamine phosphate in the cytosol_0. N-Acetyl-D-glucosamine-6-phosphate amidohydrolase (EC 3.5.1.25), encoded by Latilactobacillus_curvatus_ELA214117__testmultiplegenomes.RAST.CDS.1856.
- H2O + D-Glucosamine phosphate => NH3 + D-fructose-6-phosphate in the cytosol_0. D glucosamine 6 phosphate aminohydrolase ketol isomerizing (EC 3.5.99.6), encoded by Latilactobacillus_curvatus_ELA214117__testmultiplegenomes.RAST.CDS.1745.
- D-Glucosamine1-phosphate <=> D-Glucosamine phosphate in the cytosol_0. D-Glucosamine 1-phosphate 1,6-phosphomutase (EC 5.4.2.10), encoded by Latilactobacillus_curvatus_ELA214117__testmultiplegenomes.RAST.CDS.502 or Latilactobacillus_curvatus_ELA214117__testmultiplegenomes.RAST.CDS.881.
- NADP + UDP-MurNAc <=> NADPH + H+ + UDP-N-acetylglucosamine enolpyruvate in the cytosol_0. UDP-N-acetylmuramate:NADP+ oxidoreductase (EC 1.1.1.158, 1.3.1.98), encoded by Latilactobacillus_curvatus_ELA214117__testmultiplegenomes.RAST.CDS.522.
- Acetyl-CoA + D-Glucosamine1-phosphate => CoA + H+ + N-Acetyl-D-glucosamine1-phosphate in the cytosol_0. Acetyl-CoA:D-glucosamine-1-phosphate N-acetyltransferase (EC 2.3.1.157), encoded by Latilactobacillus_curvatus_ELA214117__testmultiplegenomes.RAST.CDS.1881 and Latilactobacillus_curvatus_ELA214117__testmultiplegenomes.RAST.CDS.1881.
- UTP + N-Acetyl-D-glucosamine1-phosphate => PPi + UDP-N-acetylglucosamine in the cytosol_0. UTP:N-acetyl-alpha-D-glucosamine-1-phosphate uridylyltransferase (EC 2.7.7.23), encoded by Latilactobacillus_curvatus_ELA214117__testmultiplegenomes.RAST.CDS.1881 and Latilactobacillus_curvatus_ELA214117__testmultiplegenomes.RAST.CDS.1881.
- H2O + UDP-N-acetylglucosamine => UDP + N-Acetyl-D-mannosamine in the cytosol_0. UDP-N-acetyl-D-glucosamine 2-epimerase (EC 3.2.1.183, 5.1.3.14), encoded by Latilactobacillus_curvatus_ELA214117__testmultiplegenomes.RAST.CDS.1737.
- ATP + N-Acetyl-D-mannosamine => ADP + H+ + N-Acetylmannosamine 6-phosphate in the cytosol_0. ATP:N-acyl-D-mannosamine 6-phosphotransferase (EC 2.7.1.60), encoded by Latilactobacillus_curvatus_ELA214117__testmultiplegenomes.RAST.CDS.1643 or Latilactobacillus_curvatus_ELA214117__testmultiplegenomes.RAST.CDS.1937.
- UDP-N-acetylglucosamine <=> UDP-N-acetyl-D-mannosamine in the cytosol_0. UDP-N-acetyl-D-glucosamine 2-epimerase (EC 5.1.3.14), encoded by Latilactobacillus_curvatus_ELA214117__testmultiplegenomes.RAST.CDS.1737.
- UDP-N-acetylglucosamine + Phosphoenolpyruvate => Phosphate + UDP-N-acetylglucosamine enolpyruvate in the cytosol_0. Phosphoenolpyruvate UDP N acetyl D glucosamine 1 carboxyvinyl transferase (EC 2.5.1.7), encoded by Latilactobacillus_curvatus_ELA214117__testmultiplegenomes.RAST.CDS.1645 or Latilactobacillus_curvatus_ELA214117__testmultiplegenomes.RAST.CDS.386.

Genes: Latilactobacillus_curvatus_ELA214117__testmultiplegenomes.RAST.CDS.1737, Latilactobacillus_curvatus_ELA214117__testmultiplegenomes.RAST.CDS.1856, Latilactobacillus_curvatus_ELA214117__testmultiplegenomes.RAST.CDS.1317, Latilactobacillus_curvatus_ELA214117__testmultiplegenomes.RAST.CDS.1643, Latilactobacillus_curvatus_ELA214117__testmultiplegenomes.RAST.CDS.1937, Latilactobacillus_curvatus_ELA214117__testmultiplegenomes.RAST.CDS.1745, Latilactobacillus_curvatus_ELA214117__testmultiplegenomes.RAST.CDS.522, Latilactobacillus_curvatus_ELA214117__testmultiplegenomes.RAST.CDS.1645, Latilactobacillus_curvatus_ELA214117__testmultiplegenomes.RAST.CDS.386, Latilactobacillus_curvatus_ELA214117__testmultiplegenomes.RAST.CDS.1881, Latilactobacillus_curvatus_ELA214117__testmultiplegenomes.RAST.CDS.502, Latilactobacillus_curvatus_ELA214117__testmultiplegenomes.RAST.CDS.881

Subsystem: Amino sugar and nucleotide sugar metabolism